Monobactam biosynthesis - Streptomyces sp. SM17
KEGG pathway stsm00261
Organism: Streptomyces sp. SM17 (Prokaryotes > Bacteria > Actinomycetota > Streptomyces)
Projected from a reference pathway through KEGG orthologs, so not all of it need apply to this organism.
Only part of this genome's gene assignments is listed here.
Class: Metabolism > Biosynthesis of other secondary metabolites

Genes:
* B9S66_08370: aspartate-semialdehyde dehydrogenase [K00133; EC 1.2.1.11]
